kegg_model (ArnaudBelcour/kegg2bipartitegraph): Purine degradation, xanthine => urea
Organism: an organism or community that the file does not name
8 reactions and 21 genes.

reaction | equation | compartment | EC | gene rule | PMID
xanthine:oxygen oxidoreductase | Xanthine + H2O + Oxygen → Urate + Hydrogen peroxide | cytosol | - | K00106 | -
urate,NADH:oxygen oxidoreductase (5-hydroxyisourate forming) | Urate + NADH + H+ + Oxygen → 5-Hydroxyisourate + NAD+ + H2O | cytosol | - | K16839 or K22879 | -
5-hydroxyisourate amidohydrolase | 5-Hydroxyisourate + H2O → 5-Hydroxy-2-oxo-4-ureido-2,5-dihydro-1H-imidazole-5-carboxylate | cytosol | - | K07127 or K13484 or K19964 | -
5-hydroxy-2-oxo-4-ureido-2,5-dihydro-1H-imidazole-5-carboxylate carboxy-lyase [(S)-allantoin-forming] | 5-Hydroxy-2-oxo-4-ureido-2,5-dihydro-1H-imidazole-5-carboxylate → (S)-Allantoin + CO2 | cytosol | - | K13484 or K13485 or K16838 or K16840 | -
(S)-allantoin amidohydrolase | (S)-Allantoin + H2O → Allantoate | cytosol | - | K01466 or K16842 | -
allantoate amidinohydrolase | Allantoate + H2O → (S)-Ureidoglycolate + Urea | cytosol | - | K01477 | -
urate:oxygen oxidoreductase | Urate + Oxygen + H2O → 5-Hydroxyisourate + Hydrogen peroxide | cytosol | - | K00365 or K16838 | -
xanthine:NAD+ oxidoreductase | Xanthine + NAD+ + H2O → Urate + NADH + H+ | cytosol | - | K00087 or K00106 or K11177 or K11178 or K13479 or K13480 or K13481 or K13482 or K13483 | -